One subsystem of AGORA2 Escherichia coli 2867750, a genome-scale metabolic model of Escherichia coli 2867750, version 2.01: 12 reactions and 23 genes.

1. Alanyl Aminopeptidase (Cys-Gly), EC 3.4.11.1, 3.4.11.2, 3.4.11.23, 3.4.13.-, 3.4.13.18
   L-cysteinylglycine + H2O -> L-cysteine + Glycine  (cytosol)
   Genes: (WP_001018194.1 or EC2867750_RS00830) or EC2867750_RS24650 or EC2867750_RS14160 or EC2867750_RS05105 or EC2867750_RS01325 or EC2867750_RS04495 or EC2867750_RS14830 or (EC2867750_RS25080 or EC2867750_RS04495)

2. Gamma-Glutamylcysteine Synthetase, EC 6.3.2.2
   ATP + L-cysteine + L-glutamate -> ADP + gamma-L-Glutamyl-L-cysteine + H+ + phosphate  (cytosol)
   Genes: WP_001130621.1 or EC2867750_RS15835 or WP_000611802.1

3. Glutathione Synthetase, EC 6.3.2.3
   ATP + gamma-L-Glutamyl-L-cysteine + Glycine -> ADP + Reduced glutathione + H+ + phosphate  (cytosol)
   Genes: WP_000593273.1 or EC2867750_RS17360

4. Glutathione: 15-HPETE oxidoreductase
   15(S)-HPETE(1-) + 2 Reduced glutathione <-> Oxidized glutathione + H2O + (15S)-15-Hydroxy-5,8,11-cis-13-trans-eicosatetraenoate  (cytosol)
   Genes: WP_001154187.1 or EC2867750_RS10030

5. glutathione disulfide reductase, EC 1.8.1.7
   2 Reduced glutathione + NADP+ <-> Oxidized glutathione + H+ + NADPH  (cytosol)
   Genes: WP_000160808.1 or EC2867750_RS20450

6. Glutathione Peroxidase, EC 1.11.1.9
   2 Reduced glutathione + Hydrogen peroxide -> Oxidized glutathione + 2 H2O  (cytosol)
   Genes: (WP_001154187.1 or EC2867750_RS10030) or (WP_001154187.1 or EC2867750_RS10030)

7. Glutathione:poly(4-glutamyl-cysteinyl)glycine 4-glutamylcysteinyltransferase
   (gamma-Glutamylcysteine)n-glycine + Reduced glutathione <-> [Glu(-Cys)]n+1-Gly + Glycine  (cytosol)
   Genes: WP_000595073.1

8. 5-Oxoproline Amidohydrolase (ATP-Hydrolysing) (Ir), EC 3.5.2.9
   5-oxoprolinate + ATP + 2 H2O -> ADP + L-glutamate + H+ + phosphate  (cytosol)
   Genes: WP_000105566.1 or EC2867750_RS17305

9. (5-Glutamyl)-peptide:amino-acid 5-glutamyltransferase, EC 2.3.2.2
   L-3-Cyanoalanine + L-glutamate + H+ <-> gamma-Glutamyl-beta-cyanoalanine + H2O  (cytosol)
   Genes: EC2867750_RS20135

10. (5-Glutamyl)-peptide:amino-acid 5-glutamyltransferase, EC 2.3.2.2
   L-3-Cyanoalanine + L-glutamate + 2 H+ -> gamma-Glutamyl-3-aminopropiononitrile + CO2 + H2O  (cytosol)
   Genes: EC2867750_RS20135

11. Gamma-glutamyltransferase, EC 2.3.2.2
   L-cysteinylglycine + L-glutamate -> Reduced glutathione + H2O  (cytosol)
   Genes: EC2867750_RS20135

12. trypanothione:hydroperoxide oxidoreductase
   N1,N8-Bis(glutathionyl)spermidine + Hydroperoxide <-> H2O + ROH + Trypanothione disulfide  (cytosol)
   Genes: WP_001068682.1

Genes: EC2867750_RS20135, WP_001018194.1, EC2867750_RS00830, EC2867750_RS24650, EC2867750_RS14160, EC2867750_RS05105, EC2867750_RS01325, EC2867750_RS04495, EC2867750_RS14830, EC2867750_RS25080, WP_001130621.1, EC2867750_RS15835, WP_000611802.1, WP_001154187.1, EC2867750_RS10030, WP_000160808.1, EC2867750_RS20450, WP_000593273.1, EC2867750_RS17360, WP_000105566.1, EC2867750_RS17305, WP_000595073.1, WP_001068682.1

Subsystem: Glutathione metabolism